Cardiolipin Biosynthesis CL(a-13:0/i-15:0/a-21:0/i-15:0) (SMP0046303, PW047209)

Organism: Homo sapiens
Category: Disease

Reactions
1. NADH + Dihydroxyacetone phosphate + Hydrogen Ion => NAD + Glycerol 3-phosphate; catalyst: Glycerol-3-phosphate dehydrogenase [NAD(+)], cytoplasmic (GPD1)
2. Anteisotridecanoyl-CoA + Glycerol 3-phosphate => Coenzyme A + LPA(a-13:0/0:0); catalyst: Glycerol-3-phosphate acyltransferase 1, mitochondrial (GPAM)
3. Isopentadecanoyl-CoA + LPA(a-13:0/0:0) => Coenzyme A + PA(a-13:0/i-15:0); catalyst: 1-acyl-sn-glycerol-3-phosphate acyltransferase epsilon (AGPAT5)
4. Cytidine triphosphate + PA(a-13:0/i-15:0) => CDP-DG(a-13:0/i-15:0) + Pyrophosphate; catalyst: Phosphatidate cytidylyltransferase 2 (CDS2); EC 2.7.7.41
5. CDP-DG(a-13:0/i-15:0) + Glycerol 3-phosphate => Cytidine monophosphate + PGP(a-13:0/i-15:0); catalyst: CDP-diacylglycerol--glycerol-3-phosphate 3-phosphatidyltransferase, mitochondrial (PGS1); EC 2.7.8.5
6. Water + PGP(a-13:0/i-15:0) => PG(a-13:0/i-15:0) + Phosphate; catalyst: Phosphatidylglycerophosphatase and protein-tyrosine phosphatase 1 (PTPMT1)
7. PG(a-13:0/i-15:0) + CDP-DG(a-21:0/i-15:0) => Cytidine monophosphate + CL(a-13:0/i-15:0/a-21:0/i-15:0); catalyst: Cardiolipin synthase (CRLS1)

Linked pathways
Glycolysis via Dihydroxyacetone phosphate

Proteins
Phosphatidate cytidylyltransferase 2 (CDS2, O95674); Cardiolipin synthase (CRLS1, Q9UJA2); CDP-diacylglycerol--glycerol-3-phosphate 3-phosphatidyltransferase, mitochondrial (PGS1, Q32NB8); Glycerol-3-phosphate acyltransferase 1, mitochondrial (GPAM, Q9HCL2); Glycerol-3-phosphate dehydrogenase [NAD(+)], cytoplasmic (GPD1, P21695); Phosphatidylglycerophosphatase and protein-tyrosine phosphatase 1 (PTPMT1, Q8WUK0); 1-acyl-sn-glycerol-3-phosphate acyltransferase epsilon (AGPAT5, Q9NUQ2)

Metabolites
Anteisotridecanoyl-CoA; CDP-DG(a-13:0/i-15:0); CDP-DG(a-21:0/i-15:0); CL(a-13:0/i-15:0/a-21:0/i-15:0); Coenzyme A; Cytidine monophosphate; Cytidine triphosphate; Dihydroxyacetone phosphate; Glycerol 3-phosphate; Hydrogen Ion; Isopentadecanoyl-CoA; LPA(a-13:0/0:0); NAD; NADH; PA(a-13:0/i-15:0); PG(a-13:0/i-15:0); PGP(a-13:0/i-15:0); Phosphate; Pyrophosphate; Water

Description
Cardiolipin (CL) is an important component of the inner mitochondrial membrane where it constitutes about 20% of the total lipid composition. It is essential for the optimal function of numerous enzymes that are involved in mitochondrial energy metabolism. (Wikipedia) Cardiolipin biosynthesis occurs mainly in the mitochondria, but there also exists an alternative synthesis route for CDP-diacylglycerol that takes place in the endoplasmic reticulum. This second route may supplement this pathway. All membrane-localized enzymes are coloured dark green in the image. First, dihydroxyacetone phosphate (or glycerone phosphate) from glycolysis is used by the cytosolic enzyme glycerol-3-phosphate dehydrogenase [NAD(+)] to synthesize sn-glycerol 3-phosphate. Second, the mitochondrial outer membrane enzyme glycerol-3-phosphate acyltransferase esterifies an acyl-group to the sn-1 position of sn-glycerol 3-phosphate to form 1-acyl-sn-glycerol 3-phosphate (lysophosphatidic acid or LPA). Third, the enzyme 1-acyl-sn-glycerol-3-phosphate acyltransferase converts LPA into phosphatidic acid (PA or 1,2-diacyl-sn-glycerol 3-phosphate) by esterifying an acyl-group to the sn-2 position of the glycerol backbone. PA is then transferred to the inner mitochondrial membrane to continue cardiolipin synthesis. Fourth, magnesium-dependent phosphatidate cytidylyltransferase catalyzes the conversion of PA into CDP-diacylglycerol. Fifth, CDP-diacylglycerol--glycerol-3-phosphate 3-phosphatidyltransferase synthesizes phosphatidylglycerophosphate (PGP). Sixth, phosphatidylglycerophosphatase and protein-tyrosine phosphatase dephosphorylates PGP to form phosphatidylglycerol (PG). Last, cardiolipin synthase catalyzes the synthesis of cardiolipin by transferring a phosphatidyl group from a second CDP-diacylglycerol to PG. It requires a divalent metal cation cofactor. Newly synthesized cardiolipins undergo remodeling, a process carried out by the enzyme tafazzin. A mutated tafazzin gene disrupts this post-synthetic remodeling and causes Barth syndrome (BTHS), an X-linked human disease (PMID: 16973164). BTHS patients seem to lack acyl specificity and consequently, many potential cardiolipin species can exist (PMID: 16226238).

References
PMID 16678169, PMID 21173190, PMID 22409430, PMID 18238778, PMID 16460752, PMID 24549054, PMID 7772607, PMID 14702039, PMID 17974005